One subsystem of 793 (emmaatlls/git_repository_emma), a genome-scale metabolic model of an organism or community that the file does not name: 97 reactions and 101 genes.
The model file names no subsystems; reactions are grouped by the subsystem or pathway that their identifiers have in BiGG, VMH, KEGG or MetaCyc, so a group may be only a fragment of its pathway.

- AMP + ATP <-> 2 ADP in the cytosol. Adenylate kinase (EC 2.7.4.3), encoded by COIDJP_04193. Rhea 12973, 12974; KEGG R00127; MetaNetX MNXR95450.
- AMP + GTP <-> ADP + GDP in the cytosol. Adentylate kinase (GTP) (EC 2.7.4.10, 2.7.4.4), encoded by COIDJP_04193. Rhea 29863, 29864; MetaNetX MNXR95452.
- ATP -> CAMP + Diphosphate in the cytosol. Adenylate cyclase (EC 4.6.1.1), encoded by COIDJP_01185 or COIDJP_01435 or COIDJP_02361 or COIDJP_05536. Rhea 15389, 15390; KEGG R00089; MetaNetX MNXR95444.
- CAMP + H2O -> AMP + H+ in the cytosol. 3',5'-cyclic-nucleotide phosphodiesterase (EC 3.1.4.17, 3.1.4.53), encoded by COIDJP_02110 or COIDJP_04846. Rhea 25277, 25278; KEGG R00191; MetaNetX MNXR95886.
- ADPribose + H2O -> AMP + 2 H+ + Alpha-D-Ribose 5-phosphate in the cytosol. ADPribose diphosphatase (EC 3.6.1.13), encoded by COIDJP_01470 or COIDJP_03326 or COIDJP_04848 or COIDJP_05106. MetaNetX MNXR95480.
- AMP + H2O -> Adenine + Alpha-D-Ribose 5-phosphate in the cytosol. AMP nucleosidase (EC 3.2.2.4), encoded by COIDJP_06092. MetaNetX MNXR95827.
- Adenine + H2O + H+ -> Hypoxanthine + Ammonium in the cytosol. Adenine deaminase (EC 3.5.4.2), encoded by COIDJP_03153 or COIDJP_04680. Rhea 23688, 23689; KEGG R01244; MetaNetX MNXR95443.
- H2O + Hypoxanthine + Nicotinamide adenine dinucleotide -> H+ + Nicotinamide adenine dinucleotide - reduced + Xanthine in the cytosol. Hypoxanthine dehydrogenase (EC 1.17.1.4), encoded by COIDJP_00496 or COIDJP_01074 or COIDJP_01075 or (COIDJP_00837 and COIDJP_00838) or (COIDJP_01074 and COIDJP_01075). Rhea 24670, 24671; KEGG R01768; MetaNetX MNXR100747.
- H2O + Nicotinamide adenine dinucleotide + Xanthine -> H+ + Nicotinamide adenine dinucleotide - reduced + Urate in the cytosol. Xanthine dehydrogenase (EC 1.17.1.4), encoded by COIDJP_00496 or COIDJP_01075 or (COIDJP_00837 and COIDJP_00838) or (COIDJP_01074 and COIDJP_01075). Rhea 16669, 16670; KEGG R02103; MetaNetX MNXR105225.
- 5-Phospho-alpha-D-ribose 1-diphosphate + Xanthine -> Diphosphate + Xanthosine 5'-phosphate in the cytosol. Xanthine phosphoribosyltransferase (EC 2.4.2.22, 2.4.2.8), encoded by COIDJP_01446 or COIDJP_05503 or COIDJP_06349. Rhea 10800, 10801; KEGG R02142; MetaNetX MNXR105243.
- H2O + Xanthosine 5'-phosphate -> Phosphate + Xanthosine in the cytosol. 5'-nucleotidase (XMP) (EC 3.1.3.5), encoded by COIDJP_04133. Rhea 28530, 28531; KEGG R02719; MetaNetX MNXR102029.
- H2O + Xanthosine -> D-Ribose + Xanthine in the cytosol. Xanthosine hydrolase (EC 3.2.2.1), encoded by COIDJP_01111. Rhea 27994, 27995; KEGG R02143; MetaNetX MNXR105245.
- Hypoxanthine + 5-Phospho-alpha-D-ribose 1-diphosphate -> IMP + Diphosphate in the cytosol. Hypoxanthine phosphoribosyltransferase (Hypoxanthine) (EC 2.4.2.8), encoded by COIDJP_06349. Rhea 17973, 17974; KEGG R01132; MetaNetX MNXR100752.
- H2O + IMP -> Inosine + Phosphate in the cytosol. 5'-nucleotidase (IMP) (EC 3.1.3.5, 3.1.3.99), encoded by COIDJP_04133 or COIDJP_05107. Rhea 27718, 27719; KEGG R01126; MetaNetX MNXR102030.
- H2O + Inosine -> Hypoxanthine + D-Ribose in the cytosol. Inosine hydrolase (EC 3.2.2.1, 3.2.2.2, 3.2.2.8), encoded by COIDJP_01111. Rhea 16657, 16658; KEGG R01770; MetaNetX MNXR100844.
- Adenine + 5-Phospho-alpha-D-ribose 1-diphosphate -> AMP + Diphosphate in the cytosol. Adenine phosphoribosyltransferase (EC 2.4.2.7, 2.4.2.8), encoded by COIDJP_00851. Rhea 16609, 16610; KEGG R00190; MetaNetX MNXR95482.
- Adenosine + Phosphate <-> Adenine + Alpha-D-Ribose 1-phosphate in the cytosol. Purine-nucleoside phosphorylase (Adenosine) (EC 2.4.2.1), encoded by COIDJP_05631. Rhea 27642, 27643; KEGG R01561; MetaNetX MNXR103343.
- Deoxyadenosine + Phosphate <-> 2-Deoxy-D-ribose 1-phosphate + Adenine in the cytosol. Purine-nucleoside phosphorylase (Deoxyadenosine) (EC 2.4.2.1), no gene assigned. Rhea 27742, 27743; KEGG R02557; MetaNetX MNXR103344.
- Deoxyuridine + Phosphate <-> 2-Deoxy-D-ribose 1-phosphate + Uracil in the cytosol. Deoxyuridine phosphorylase (EC 2.4.2.1, 2.4.2.2, 2.4.2.3, 2.4.2.4), no gene assigned. Rhea 22824, 22825; KEGG R02484; MetaNetX MNXR97818.
- 5-Phospho-alpha-D-ribose 1-diphosphate + Uracil -> Diphosphate + UMP in the cytosol. Uracil phosphoribosyltransferase (EC 2.4.2.9), encoded by COIDJP_05711 or COIDJP_06348. Rhea 13017, 13018; KEGG R00966; MetaNetX MNXR105142.
- H2O + UMP -> Phosphate + Uridine in the cytosol. 5'-nucleotidase (UMP) (EC 3.1.3.5), encoded by COIDJP_04133. Rhea 29359, 29360; KEGG R00963; MetaNetX MNXR102032.
- ATP + UMP <-> ADP + UDP in the cytosol. UMP kinase (EC 2.7.4.14, 2.7.4.22, 2.7.4.4), encoded by COIDJP_00579 or COIDJP_04159. Rhea 24400, 24401; KEGG R00158; MetaNetX MNXR105118.
- 2 ATP + H+ -> P1,P4-Bis(5'-adenosyl) tetraphosphate + Diphosphate in the cytosol. Ap4A synthetase (EC 2.7.7), encoded by COIDJP_03410 or COIDJP_04201. Rhea 34935, 34936; MetaNetX MNXR95858.
- P1,P4-Bis(5'-adenosyl) tetraphosphate + H2O -> 2 ADP + 2 H+ in the cytosol. Ap4A hydrolase (EC 3.6.1.41), encoded by COIDJP_05890. Rhea 24252, 24253; KEGG R00125; MetaNetX MNXR95856.
- ATP + H2O + H+ -> ITP + Ammonium in the cytosol. ATP amine hydrolysis (spontaneous) (EC 3.5.4.17, 3.5.4.18), spontaneous (no gene). Rhea 13037, 13038; KEGG R00088; MetaNetX MNXR96130.
- AMP + ITP <-> ADP + IDP in the cytosol. Adentylate kinase (ITP), encoded by COIDJP_04193. Rhea 29867, 29868; MetaNetX MNXR95453.
- H2O + ITP -> H+ + IDP + Phosphate in the cytosol. Nucleoside-triphosphatase (ITP) (EC 3.6.1.5), encoded by COIDJP_04828. Rhea 28330, 28331; KEGG R00719; MetaNetX MNXR100892.
- H2O + ITP -> H+ + IMP + Diphosphate in the cytosol. Nucleoside triphosphate pyrophosphorylase (itp) (EC 3.6.1.-, 3.6.1.8, 3.6.1.9), encoded by COIDJP_05696. Rhea 29399, 29400; KEGG R00720; MetaNetX MNXR102056.
- Cytosine + H2O + H+ -> Ammonium + Uracil in the cytosol. Cytosine deaminase (EC 3.5.4.1), encoded by COIDJP_02753 or COIDJP_03395 or COIDJP_04270. Rhea 20605, 20606; KEGG R00974; MetaNetX MNXR96927.
- ATP + CMP <-> ADP + CDP in the cytosol. Cytidylate kinase (CMP) (EC 2.7.4.14, 2.7.4.25), encoded by COIDJP_00579. Rhea 11600, 11601; KEGG R00512; MetaNetX MNXR97047.
- CDP + H2O -> CMP + H+ + Phosphate in the cytosol. CDP phosphohydrolase (EC 3.6.1.5, 3.6.1.6), encoded by COIDJP_05035. KEGG R00514; MetaNetX MNXR96559.
- ATP + CDP <-> ADP + CTP in the cytosol. Nucleoside-diphosphate kinase (ATP:CDP) (EC 2.7.4.6), encoded by COIDJP_04193 or COIDJP_04317. Rhea 25237, 25238; KEGG R00570; MetaNetX MNXR101936.
- CTP + H2O -> CDP + H+ + Phosphate in the cytosol. Nucleoside-triphosphatase (CTP) (EC 3.6.1.15, 3.6.1.5), encoded by COIDJP_04828 or COIDJP_05474. Rhea 29387, 29388; KEGG R00569; MetaNetX MNXR102045.
- CDP + Reduced thioredoxin -> DCDP + H2O + Oxidized thioredoxin in the cytosol. Ribonucleoside-diphosphate reductase (CDP) (EC 1.17.4.1), encoded by COIDJP_00421 or COIDJP_03576 or (COIDJP_00327 and COIDJP_00403 and COIDJP_04901) or (COIDJP_00327 and COIDJP_00403 and COIDJP_05568) or (COIDJP_00327 and COIDJP_00403 and COIDJP_06007). KEGG R02024; MetaNetX MNXR104064.
- ATP + DCMP <-> ADP + DCDP in the cytosol. Cytidylate kinase (dCMP) (EC 2.7.4.13, 2.7.4.14, 2.7.4.25), encoded by COIDJP_00579. Rhea 25094, 25095; KEGG R01665; MetaNetX MNXR97053.
- ATP + DCDP <-> ADP + DCTP in the cytosol. Nucleoside-diphosphate kinase (ATP:dCDP) (EC 2.7.4.6), encoded by COIDJP_04193 or COIDJP_04317. Rhea 27678, 27679; KEGG R02326; MetaNetX MNXR101939.
- DCTP + H2O + H+ -> DUTP + Ammonium in the cytosol. DCTP deaminase (EC 3.5.4.13), encoded by COIDJP_04038. Rhea 22680, 22681; KEGG R02325; MetaNetX MNXR97201.
- DUTP + H2O -> DUMP + H+ + Diphosphate in the cytosol. DUTP diphosphatase (EC 3.6.1.-, 3.6.1.23, 3.6.1.9), encoded by COIDJP_05481. Rhea 10248, 10249; KEGG R02100; MetaNetX MNXR97822.
- DUMP + H2O -> Deoxyuridine + Phosphate in the cytosol. 5'-nucleotidase (dUMP) (EC 3.1.3.5, 3.1.3.89), encoded by COIDJP_04133. Rhea 29355, 29356; KEGG R02102; MetaNetX MNXR102028.
- ATP + Deoxyuridine -> ADP + DUMP + H+ in the cytosol. Deoxyuridine kinase (ATP:Deoxyuridine) (EC 2.7.1.145, 2.7.1.21), no gene assigned. Rhea 28206, 28207; KEGG R02099; MetaNetX MNXR97817.
- DUMP + 5,10-Methylenetetrahydrofolate -> 7,8-Dihydrofolate + DTMP in the cytosol. Thymidylate synthase (EC 2.1.1.45), encoded by COIDJP_05648. Rhea 12104, 12105; KEGG R02101; MetaNetX MNXR104889.
- ATP + DTMP <-> ADP + DTDP in the cytosol. DTMP kinase (EC 2.7.4.12, 2.7.4.13, 2.7.4.9), encoded by COIDJP_00513 or COIDJP_02855. Rhea 13517, 13518; KEGG R02094; MetaNetX MNXR97804.
- ATP + DTDP <-> ADP + DTTP in the cytosol. Nucleoside-diphosphate kinase (ATP:dTDP) (EC 2.7.4.6), encoded by COIDJP_04193 or COIDJP_04317. Rhea 27682, 27683; KEGG R02093; MetaNetX MNXR101937.
- DTTP + H2O -> DTMP + H+ + Diphosphate in the cytosol. Nucleoside triphosphate pyrophosphorylase (dttp) (EC 3.6.1.19, 3.6.1.9), encoded by COIDJP_00431 or COIDJP_04504 or COIDJP_04703. Rhea 28534, 28535; KEGG R11323; MetaNetX MNXR97809.
- DTMP + H2O -> Phosphate + Thymidine in the cytosol. 5'-nucleotidase (dTMP) (EC 3.1.3.35, 3.1.3.5, 3.1.3.89), encoded by COIDJP_04133. Rhea 11080, 11081; KEGG R01569; MetaNetX MNXR102035.
- ATP + Thymidine -> ADP + DTMP + H+ in the cytosol. Thymidine kinase (ATP:thymidine) (EC 2.7.1.145, 2.7.1.21), no gene assigned. Rhea 19129, 19130; KEGG R01567; MetaNetX MNXR104885.
- ATP + DUMP <-> ADP + DUDP in the cytosol. Uridylate kinase (dUMP) (EC 2.7.4.13, 2.7.4.4, 2.7.4.9), encoded by COIDJP_04159. Rhea 30655, 30656; KEGG R02098; MetaNetX MNXR105160.
- ATP + DUDP <-> ADP + DUTP in the cytosol. Nucleoside-diphosphate kinase (ATP:dUDP) (EC 2.7.4.6), encoded by COIDJP_04193 or COIDJP_04317. Rhea 28582, 28583; KEGG R02331; MetaNetX MNXR101938.
- DCTP + H2O -> DCMP + H+ + Diphosphate in the cytosol. Nucleoside triphosphate pyrophosphorylase (dctp) (EC 3.6.1.12, 3.6.1.65, 3.6.1.9), encoded by COIDJP_00431 or COIDJP_04241 or COIDJP_04703. Rhea 22636, 22637; KEGG R01668; MetaNetX MNXR97203.
- DCMP + H2O -> Deoxycytidine + Phosphate in the cytosol. 5'-nucleotidase (dCMP) (EC 3.1.3.5, 3.1.3.89), encoded by COIDJP_04133. Rhea 29363, 29364; KEGG R01664; MetaNetX MNXR102033.
- CDP + Glutaredoxin (reduced) -> DCDP + Glutaredoxin (oxidized) + H2O in the cytosol. Ribonucleoside-diphosphate reductase (CDP) (glutaredoxin), encoded by COIDJP_00064 or COIDJP_00099. MetaNetX MNXR104065.
- CTP + H2O -> CMP + H+ + Diphosphate in the cytosol. Nucleoside triphosphate pyrophosphorylase (ctp) (EC 3.6.1.65, 3.6.1.8, 3.6.1.9), encoded by COIDJP_00431 or COIDJP_04241. Rhea 27762, 27763; KEGG R00515; MetaNetX MNXR102053.
- CTP + Flavodoxin (reduced) - obsolete -> DCTP + Flavodoxin (oxidized) - obsolete + H2O in the cytosol. Ribonucleoside-triphosphate reductase (CTP) (flavodoxin), no gene assigned. MetaNetX MNXR104077.
- 2 GTP -> Cyclic diguanosine monophosphate + 2 Diphosphate in the cytosol. Diguanylate cyclase, encoded by COIDJP_00083 or COIDJP_00169 or COIDJP_00177 or COIDJP_00250 or COIDJP_00568 or COIDJP_00987 or COIDJP_01535 or COIDJP_01695 or COIDJP_01929 or COIDJP_02081 or COIDJP_03741 or COIDJP_04712 or COIDJP_05408 or COIDJP_05848 or COIDJP_06165. MetaNetX MNXR97353.
- GTP + H2O + H+ -> Ammonium + XTP in the cytosol. GTP amine hydrolysis (spontaneous), spontaneous (no gene). MetaNetX MNXR100459.
- H2O + XTP -> H+ + Diphosphate + Xanthosine 5'-phosphate in the cytosol. Nucleoside triphosphate pyrophosphorylase (xtp) (EC 3.6.1.-, 3.6.1.66), encoded by COIDJP_05696. Rhea 28610, 28611; KEGG R02720; MetaNetX MNXR102051.
- GTP -> 3',5'-Cyclic GMP + Diphosphate in the cytosol. Guanylate cyclase (EC 4.6.1.1, 4.6.1.2), encoded by COIDJP_01185 or COIDJP_02026 or COIDJP_02361 or COIDJP_04207 or COIDJP_05189 or COIDJP_05227 or COIDJP_05271. Rhea 13665, 13666; KEGG R00434; MetaNetX MNXR100463.
- 3',5'-Cyclic GMP + H2O -> GMP + H+ in the cytosol. 3',5'-cyclic-nucleotide phosphodiesterase (EC 3.1.4.17, 3.1.4.35), encoded by COIDJP_00134 or COIDJP_00566 or COIDJP_00703 or COIDJP_02639. Rhea 16957, 16958; KEGG R01234; MetaNetX MNXR100078.
- ATP + GMP <-> ADP + GDP in the cytosol. Guanylate kinase (GMP:ATP) (EC 2.7.4.8), encoded by COIDJP_05472. Rhea 20780, 20781; KEGG R00332; MetaNetX MNXR100144.
- GMP + H2O -> Guanosine + Phosphate in the cytosol. 5'-nucleotidase (GMP) (EC 3.1.3.5), encoded by COIDJP_04133 or COIDJP_05107. Rhea 27714, 27715; KEGG R01227; MetaNetX MNXR100381.
- Guanine + H2O + H+ -> Ammonium + Xanthine in the cytosol. Guanine deaminase (EC 3.5.4.3), encoded by COIDJP_00835. Rhea 14665, 14666; KEGG R01676; MetaNetX MNXR100464.
- Guanine + 5-Phospho-alpha-D-ribose 1-diphosphate -> GMP + Diphosphate in the cytosol. Guanine phosphoribosyltransferase (EC 2.4.2.22, 2.4.2.7, 2.4.2.8), encoded by COIDJP_06349. Rhea 25424, 25425; KEGG R01229; MetaNetX MNXR100409.
- 5-Phosphoguanylyl(3->5)guanosine + H2O -> 2 GMP + H+ in the cytosol. Linear diguanylate phosphodiesterase, no gene assigned. MetaNetX MNXR101036.
- GDP + H2O -> GMP + H+ + Phosphate in the cytosol. Nucleoside diphosphatase  GDP (EC 3.6.1.42, 3.6.1.5, 3.6.1.6), encoded by COIDJP_03188 or COIDJP_05035. Rhea 22156, 22157; KEGG R00328; MetaNetX MNXR101928.
- H2O + UDP -> H+ + Phosphate + UMP in the cytosol. Nucleoside diphosphatase  UDP (EC 3.1.3.2, 3.6.1.5, 3.6.1.6, 3.6.1.9), encoded by COIDJP_05035. KEGG R00155; MetaNetX MNXR101931.
- ATP + GDP <-> ADP + GTP in the cytosol. Nucleoside-diphosphate kinase (ATP:GDP) (EC 2.7.4.6), encoded by COIDJP_04193 or COIDJP_04317. Rhea 27686, 27687; KEGG R00330; MetaNetX MNXR96119.
- ATP + UDP <-> ADP + UTP in the cytosol. Nucleoside-diphosphate kinase (ATP:UDP) (EC 2.7.4.6), encoded by COIDJP_04193 or COIDJP_04317. Rhea 25098, 25099; KEGG R00156; MetaNetX MNXR101935.
- H2O + UTP -> H+ + Diphosphate + UMP in the cytosol. Nucleoside triphosphate pyrophosphorylase (utp) (EC 3.6.1.8, 3.6.1.9), encoded by COIDJP_00431 or COIDJP_04504. Rhea 29395, 29396; KEGG R00662; MetaNetX MNXR102055.
- ATP + H+ + Nicotinate D-ribonucleotide <-> Deamino-NAD+ + Diphosphate in the cytosol. Nicotinate-nucleotide adenylyltransferase (EC 2.7.7.1, 2.7.7.18), encoded by COIDJP_06061. Rhea 22860, 22861; KEGG R03005; MetaNetX MNXR101978.
- CMP + H2O -> Cytidine + Phosphate in the cytosol. 5'-nucleotidase (CMP) (EC 3.1.3.5, 3.1.3.91), encoded by COIDJP_04133. Rhea 29367, 29368; KEGG R00511; MetaNetX MNXR102034.
- AMP + H2O -> Adenosine + Phosphate in the cytosol. 5'-nucleotidase (AMP) (EC 3.1.3.5), encoded by COIDJP_03645 or COIDJP_04133 or COIDJP_05107. Rhea 29375, 29376; KEGG R00183; MetaNetX MNXR102037.
- Adenosine + H2O + H+ -> Inosine + Ammonium in the cytosol. Adenosine deaminase (EC 3.5.4.4), encoded by COIDJP_04270 or COIDJP_04680. Rhea 24408, 24409; KEGG R01560; MetaNetX MNXR95432.
- Adenosine + ATP -> ADP + AMP + H+ in the cytosol. Adenosine kinase (EC 2.7.1.20, 2.7.1.74), encoded by COIDJP_04193. Rhea 20824, 20825; KEGG R00185; MetaNetX MNXR95456.
- GTP + H2O -> GDP + H+ + Phosphate in the cytosol. Nucleoside-triphosphatase (GTP) (EC 3.6.1.15, 3.6.1.5, 3.6.5.1, 3.6.5.2, 3.6.5.3, 3.6.5.4, 3.6.5.5, 3.6.5.6), encoded by COIDJP_02479 or COIDJP_02724 or COIDJP_04818 or COIDJP_04828 or COIDJP_05399 or COIDJP_05953 or COIDJP_06160 or COIDJP_06183 or (COIDJP_05017 and COIDJP_05953 and COIDJP_05954). Rhea 19669, 19670; KEGG R00335; MetaNetX MNXR102043.
- GTP + H2O -> GMP + H+ + Diphosphate in the cytosol. Nucleoside triphosphate pyrophosphorylase (gtp) (EC 3.6.1.-, 3.6.1.8, 3.6.1.9), encoded by COIDJP_00196 or COIDJP_00431. Rhea 29391, 29392; KEGG R00426; MetaNetX MNXR102052.
- ATP + H2O -> AMP + H+ + Diphosphate in the cytosol. Nucleoside triphosphate pyrophosphorylase (atp) (EC 3.6.1.8, 3.6.1.9), encoded by COIDJP_00431 or COIDJP_01422. Rhea 14245, 14246; KEGG R00087; MetaNetX MNXR102054.
- GTP + H2O -> Guanosine + Inorganic triphosphate in the cytosol. Nucleoside triphosphate tripolyhydrolase, encoded by COIDJP_03611. Rhea 30559, 30560; MetaNetX MNXR102058.
- ADP + Reduced thioredoxin -> DADP + H2O + Oxidized thioredoxin in the cytosol. Ribonucleoside-diphosphate reductase (ADP) (EC 1.17.4.1), encoded by COIDJP_00421 or COIDJP_03576 or (COIDJP_00327 and COIDJP_00403 and COIDJP_04901) or (COIDJP_00327 and COIDJP_00403 and COIDJP_05568) or (COIDJP_00327 and COIDJP_00403 and COIDJP_06007). KEGG R02017; MetaNetX MNXR104060.
- ATP + DAMP <-> ADP + DADP in the cytosol. Deoxyadenylate kinase (EC 2.7.4.11, 2.7.4.13, 2.7.4.3), encoded by COIDJP_04193. Rhea 23100, 23101; KEGG R01547; MetaNetX MNXR96117.
- ATP + DADP <-> ADP + DATP in the cytosol. Nucleoside-diphosphate kinase (ATP:dADP) (EC 2.7.4.6), encoded by COIDJP_04193 or COIDJP_04317. Rhea 27674, 27675; KEGG R01137; MetaNetX MNXR101940.
- DATP + H2O + H+ -> DITP(4-) + Ammonium in the cytosol. DATP amine hydrolysis (spontaneous), spontaneous (no gene). MetaNetX MNXR97174.
- DITP(4-) + H2O -> DIMP C10H12N4O7P + H+ + Diphosphate in the cytosol. Nucleoside triphosphate pyrophosphorylase (ditp) (EC 3.6.1.-, 3.6.1.66), encoded by COIDJP_05696. Rhea 28342, 28343; KEGG R03531; MetaNetX MNXR102050.
- DIMP C10H12N4O7P + H2O -> Deoxyinosine + Phosphate in the cytosol. 5'-nucleotidase (dIMP), encoded by COIDJP_04133 or COIDJP_05107. Rhea 29383, 29384; MetaNetX MNXR102031.
- DATP + H2O -> DAMP + H+ + Diphosphate in the cytosol. Nucleoside triphosphate pyrophosphorylase (datp) (EC 3.6.1.19, 3.6.1.9), encoded by COIDJP_00431 or COIDJP_04703. Rhea 28334, 28335; MetaNetX MNXR97173.
- DAMP + H2O -> Deoxyadenosine + Phosphate in the cytosol. 5'-nucleotidase (dAMP) (EC 3.1.3.5, 3.1.3.89), encoded by COIDJP_04133. Rhea 29371, 29372; KEGG R02088; MetaNetX MNXR102036.
- Deoxyadenosine + H2O + H+ -> Deoxyinosine + Ammonium in the cytosol. Deoxyadenosine deaminase (EC 3.5.4.4), encoded by COIDJP_04680. Rhea 28190, 28191; KEGG R02556; MetaNetX MNXR97076.
- ADP + Glutaredoxin (reduced) -> DADP + Glutaredoxin (oxidized) + H2O in the cytosol. Ribonucleoside-diphosphate reductase (ADP) (glutaredoxin), encoded by COIDJP_00064 or COIDJP_00099. MetaNetX MNXR104061.
- GDP + Reduced thioredoxin -> DGDP + H2O + Oxidized thioredoxin in the cytosol. Ribonucleoside-diphosphate reductase (GDP) (EC 1.17.4.1), encoded by COIDJP_00421 or COIDJP_03576 or (COIDJP_00327 and COIDJP_00403 and COIDJP_04901) or (COIDJP_00327 and COIDJP_00403 and COIDJP_05568) or (COIDJP_00327 and COIDJP_00403 and COIDJP_06007). KEGG R02019; MetaNetX MNXR104062.
- ATP + DGMP <-> ADP + DGDP in the cytosol. Deoxyguanylate kinase (dGMP:ATP) (EC 2.7.4.12, 2.7.4.13, 2.7.4.8), encoded by COIDJP_05472. Rhea 12697, 12698; KEGG R02090; MetaNetX MNXR97320.
- ATP + DGDP <-> ADP + DGTP in the cytosol. Nucleoside-diphosphate kinase (ATP:dGDP) (EC 2.7.4.6), encoded by COIDJP_04193 or COIDJP_04317. Rhea 27690, 27691; KEGG R01857; MetaNetX MNXR96118.
- DGTP + H2O -> DGMP + H+ + Diphosphate in the cytosol. Nucleoside triphosphate pyrophosphorylase (dgtp) (EC 3.6.1.-, 3.6.1.19, 3.6.1.9), encoded by COIDJP_00196 or COIDJP_00431. Rhea 28362, 28363; KEGG R01855; MetaNetX MNXR102049.
- DGMP + H2O -> Deoxyguanosine + Phosphate in the cytosol. 5'-nucleotidase (dGMP) (EC 3.1.3.5, 3.1.3.89), encoded by COIDJP_04133 or COIDJP_05107. Rhea 29379, 29380; KEGG R01968; MetaNetX MNXR102038.
- DGTP + H2O -> Deoxyguanosine + Inorganic triphosphate in the cytosol. Nucleoside triphosphate tripolyhydrolase (EC 3.1.5.1), encoded by COIDJP_03611. Rhea 15193, 15194; KEGG R01856; MetaNetX MNXR102057.
- GDP + Glutaredoxin (reduced) -> DGDP + Glutaredoxin (oxidized) + H2O in the cytosol. Ribonucleoside-diphosphate reductase (GDP) (glutaredoxin), encoded by COIDJP_00064 or COIDJP_00099. MetaNetX MNXR104063.
- Reduced thioredoxin + UDP -> DUDP + H2O + Oxidized thioredoxin in the cytosol. Ribonucleoside-diphosphate reductase (UDP) (EC 1.17.4.1), encoded by COIDJP_00421 or COIDJP_03576 or (COIDJP_00327 and COIDJP_00403 and COIDJP_04901) or (COIDJP_00327 and COIDJP_00403 and COIDJP_05568) or (COIDJP_00327 and COIDJP_00403 and COIDJP_06007). KEGG R02018; MetaNetX MNXR104066.
- Glutaredoxin (reduced) + UDP -> DUDP + Glutaredoxin (oxidized) + H2O in the cytosol. Ribonucleoside-diphosphate reductase (UDP) (glutaredoxin), encoded by COIDJP_00064 or COIDJP_00099. MetaNetX MNXR104067.
- ATP + Flavodoxin (reduced) - obsolete -> DATP + Flavodoxin (oxidized) - obsolete + H2O in the cytosol. Ribonucleoside-triphosphate reductase (ATP) (flavodoxin), no gene assigned. MetaNetX MNXR104071.

Genes: COIDJP_04270, COIDJP_04680, COIDJP_03153, COIDJP_04193, COIDJP_01185, COIDJP_01435, COIDJP_02361, COIDJP_05536, COIDJP_01470, COIDJP_03326, COIDJP_04848, COIDJP_05106, COIDJP_00851, COIDJP_06092, COIDJP_05890, COIDJP_03410, COIDJP_04201, COIDJP_05035, COIDJP_02753, COIDJP_03395, COIDJP_00579, COIDJP_04038, COIDJP_05472, COIDJP_00083, COIDJP_00169, COIDJP_00177, COIDJP_00250, COIDJP_00568, COIDJP_00987, COIDJP_01535, COIDJP_01695, COIDJP_01929, COIDJP_02081, COIDJP_03741, COIDJP_04712, COIDJP_05408, COIDJP_05848, COIDJP_06165, COIDJP_00513, COIDJP_02855, COIDJP_05481, COIDJP_02026, COIDJP_04207, COIDJP_05189, COIDJP_05227, COIDJP_05271, COIDJP_00835, COIDJP_06349, COIDJP_00496, COIDJP_01074, COIDJP_01075, COIDJP_00837, COIDJP_00838, COIDJP_01111, COIDJP_03188, COIDJP_04317, COIDJP_06061, COIDJP_04133, COIDJP_05107, COIDJP_03645, COIDJP_04828, COIDJP_02479, COIDJP_02724, COIDJP_04818, COIDJP_05399, COIDJP_05953, COIDJP_06160, COIDJP_06183, COIDJP_05017, COIDJP_05954, COIDJP_05474, COIDJP_00196, COIDJP_00431, COIDJP_05696, COIDJP_04241, COIDJP_04703, COIDJP_01422, COIDJP_04504, COIDJP_03611, COIDJP_02110, COIDJP_04846, COIDJP_00134, COIDJP_00566, COIDJP_00703, COIDJP_02639, COIDJP_05631, COIDJP_00421, COIDJP_03576, COIDJP_00327, COIDJP_00403, COIDJP_04901, COIDJP_05568, COIDJP_06007, COIDJP_00064, COIDJP_00099, COIDJP_05648, COIDJP_04159, COIDJP_05711, COIDJP_06348, COIDJP_01446, COIDJP_05503

Subsystem: Nucleotide Salvage Pathway